Biosynthesis of nucleotide sugars - Methanothermobacter thermautotrophicus
KEGG pathway mth01250
Organism: Methanothermobacter thermautotrophicus (Prokaryotes > Archaea > Methanobacteriota > Methanothermobacter)
Genes are placed on KEGG's reference pathway by orthology. The organism may not use every step.
Class: Pathway map

dTDP-L-Rha biosynthesis, Glc-1P => dTDP-L-Rha (module M00793, complete in this genome):
1) D-Glucose 1-phosphate => dTDP-glucose. dTTP + D-Glucose 1-phosphate <=> Diphosphate + dTDP-glucose (R02328, EC 2.7.7.24). Catalysed by glucose-1-phosphate thymidylyltransferase: MTH_1791; UDP-N-acetylglucosamine diphosphorylase / glucose-1-phosphate thymidylyltransferase / UDP-N-acetylgalactosamine diphosphorylase / glucosamine-1-phosphate N-acetyltransferase / galactosamine-1-phosphate N-acetyltransferase: MTH_1589.
2) dTDP-glucose => dTDP-4-oxo-6-deoxy-D-glucose. dTDP-glucose <=> dTDP-4-oxo-6-deoxy-D-glucose + H2O (R06513, EC 4.2.1.46). Catalysed by dTDP-glucose 4,6-dehydratase: MTH_1789, MTH_373.
3) dTDP-4-oxo-6-deoxy-D-glucose <=> dTDP-4-dehydro-beta-L-rhamnose (R06514, EC 5.1.3.13). Catalysed by dTDP-4-dehydrorhamnose 3,5-epimerase: MTH_1790.
4) dTDP-4-dehydro-beta-L-rhamnose => dTDP-L-rhamnose. dTDP-L-rhamnose + NADP+ <=> dTDP-4-dehydro-beta-L-rhamnose + NADPH + H+ (R02777, EC 1.1.1.133). Catalysed by dTDP-4-dehydrorhamnose reductase: MTH_1792.

UDP-GlcNAc biosynthesis, prokaryotes, Fru-6P => UDP-GlcNAc (module M00909, complete in this genome):
1) D-Fructose 6-phosphate => D-Glucosamine 6-phosphate. L-Glutamine + D-Fructose 6-phosphate <=> L-Glutamate + D-Glucosamine 6-phosphate (R00768, EC 2.6.1.16). Catalysed by glutamine---fructose-6-phosphate transaminase (isomerizing): MTH_171.
2) D-Glucosamine 6-phosphate => alpha-D-Glucosamine 1-phosphate. alpha-D-Glucosamine 1-phosphate <=> D-Glucosamine 6-phosphate (R02060, EC 5.4.2.10). Catalysed by phosphoglucosamine mutase: MTH_1590.
3) alpha-D-Glucosamine 1-phosphate => N-Acetyl-alpha-D-glucosamine 1-phosphate. Acetyl-CoA + alpha-D-Glucosamine 1-phosphate <=> CoA + N-Acetyl-alpha-D-glucosamine 1-phosphate (R05332, EC 2.3.1.157). Catalysed by UDP-N-acetylglucosamine diphosphorylase / glucose-1-phosphate thymidylyltransferase / UDP-N-acetylgalactosamine diphosphorylase / glucosamine-1-phosphate N-acetyltransferase / galactosamine-1-phosphate N-acetyltransferase: MTH_1589.
4) N-Acetyl-alpha-D-glucosamine 1-phosphate => UDP-N-acetyl-alpha-D-glucosamine. UTP + N-Acetyl-alpha-D-glucosamine 1-phosphate <=> Diphosphate + UDP-N-acetyl-alpha-D-glucosamine (R00416, EC 2.7.7.23). Catalysed by UDP-N-acetylglucosamine diphosphorylase / glucose-1-phosphate thymidylyltransferase / UDP-N-acetylgalactosamine diphosphorylase / glucosamine-1-phosphate N-acetyltransferase / galactosamine-1-phosphate N-acetyltransferase: MTH_1589.

UDP-ManNAcA biosynthesis, UDP-GlcNAc => UDP-ManNAcA (module M01014, complete in this genome):
1) UDP-N-acetyl-alpha-D-glucosamine <=> UDP-N-acetyl-D-mannosamine (R00420, EC 5.1.3.14). Catalysed by UDP-N-acetylglucosamine 2-epimerase (non-hydrolysing): MTH_837.
2) UDP-N-acetyl-D-mannosamine => UDP-N-acetyl-D-mannosaminouronate. UDP-N-acetyl-D-mannosamine + 2 NAD+ + H2O <=> UDP-N-acetyl-D-mannosaminouronate + 2 NADH + 2 H+ (R03317, EC 1.1.1.336). Catalysed by UDP-N-acetyl-D-mannosaminuronic acid dehydrogenase: MTH_836.

UDP-Galf biosynthesis, UDP-Glc => UDP-Galf (module M01004, complete in this genome):
1) UDP-glucose <=> UDP-alpha-D-galactose (R00291, EC 5.1.3.2). Catalysed by UDP-glucose 4-epimerase: MTH_631.
2) UDP-alpha-D-galactose <=> UDP-alpha-D-galactofuranose (R00505, EC 5.4.99.9). Catalysed by UDP-galactopyranose mutase: MTH_344.

GDP-D-Rha4N biosynthesis, Fru-6P => GDP-D-Rha4N (module M01006, partly present):
1) D-Fructose 6-phosphate <=> D-Mannose 6-phosphate. Reaction R00772. No gene is listed for this step.
2) D-Mannose 6-phosphate <=> D-Mannose 1-phosphate (R01818, EC 5.4.2.8). Catalysed by phosphomannomutase / phosphoglucomutase: MTH_1584.
3) D-Mannose 1-phosphate => GDP-mannose. GTP + D-Mannose 1-phosphate <=> Diphosphate + GDP-mannose (R00885, EC 2.7.7.13). Catalysed by mannose-1-phosphate guanylyltransferase: MTH_1759.
4) GDP-mannose => GDP-4-dehydro-6-deoxy-D-mannose. GDP-mannose <=> GDP-4-dehydro-6-deoxy-D-mannose + H2O (R00888, EC 4.2.1.47). Catalysed by GDPmannose 4,6-dehydratase: MTH_333.
5) GDP-4-dehydro-6-deoxy-D-mannose => GDP-4-amino-4,6-dideoxy-alpha-D-mannose. GDP-4-amino-4,6-dideoxy-alpha-D-mannose + 2-Oxoglutarate <=> GDP-4-dehydro-6-deoxy-D-mannose + L-Glutamate (R10460, EC 2.6.1.102). Catalysed by perosamine synthetase: MTH_334.

UDP-GalNAc biosynthesis, Fru-6P => UDP-GalNAc (module M01002, partly present):
1) D-Fructose 6-phosphate => D-Glucosamine 6-phosphate. Reaction R00768 (MTH_171), as in step 1 of module M00909.
2) D-Glucosamine 6-phosphate <=> D-Galactosamine 6-phosphate. Reaction R12220. No gene is listed for this step.
3) D-Galactosamine 6-phosphate => alpha-D-Galactosamine 1-phosphate. Reaction R12221. No gene is listed for this step.
4) alpha-D-Galactosamine 1-phosphate => N-Acetyl-alpha-D-galactosamine 1-phosphate. Acetyl-CoA + alpha-D-Galactosamine 1-phosphate <=> CoA + N-Acetyl-alpha-D-galactosamine 1-phosphate (R12242, EC 2.3.1.276). Catalysed by UDP-N-acetylglucosamine diphosphorylase / glucose-1-phosphate thymidylyltransferase / UDP-N-acetylgalactosamine diphosphorylase / glucosamine-1-phosphate N-acetyltransferase / galactosamine-1-phosphate N-acetyltransferase: MTH_1589.
5) N-Acetyl-alpha-D-galactosamine 1-phosphate => UDP-N-acetyl-D-galactosamine. UTP + N-Acetyl-alpha-D-galactosamine 1-phosphate <=> Diphosphate + UDP-N-acetyl-D-galactosamine (R10183, EC 2.7.7.83). Catalysed by UDP-N-acetylglucosamine diphosphorylase / glucose-1-phosphate thymidylyltransferase / UDP-N-acetylgalactosamine diphosphorylase / glucosamine-1-phosphate N-acetyltransferase / galactosamine-1-phosphate N-acetyltransferase: MTH_1589.

UDP-Glc biosynthesis, Glc => UDP-Glc (module M00549, partly present):
1) alpha-D-Glucose => alpha-D-Glucose 6-phosphate. Reaction R01786 or R02189. No gene is listed for this step.
2) alpha-D-Glucose 6-phosphate => D-Glucose 1-phosphate. D-Glucose 1-phosphate <=> alpha-D-Glucose 6-phosphate (R00959, EC 5.4.2.2). Catalysed by phosphomannomutase / phosphoglucomutase: MTH_1584.
3) D-Glucose 1-phosphate => UDP-glucose. UTP + D-Glucose 1-phosphate <=> Diphosphate + UDP-glucose (R00289, EC 2.7.7.9). Catalysed by UTP--glucose-1-phosphate uridylyltransferase: MTH_634.

UDP-GalNAcA biosynthesis, UDP-GlcNAc => UDP-GalNAcA (module M01036, partly present):
1) UDP-N-acetyl-alpha-D-glucosamine => UDP-N-acetyl-2-amino-2-deoxy-D-glucuronate. Reaction R00421. No gene is listed for this step.
2) UDP-N-acetyl-2-amino-2-deoxy-D-glucuronate <=> UDP-N-acetyl-D-galactosaminuronic acid (R08706, EC 5.1.3.45). Catalysed by UDP-N-acetylglucosamine/UDP-N-acetyl-alpha-D-glucosaminouronate 4-epimerase: MTH_380.
3) From the substrate of step 1: UDP-N-acetyl-alpha-D-glucosamine <=> UDP-N-acetyl-D-galactosamine (R00418, EC 5.1.3.7). Catalysed by UDP-N-acetylglucosamine/UDP-N-acetyl-alpha-D-glucosaminouronate 4-epimerase: MTH_380.
4) UDP-N-acetyl-D-galactosamine => UDP-N-acetyl-D-galactosaminuronic acid. Reaction R06894. No gene is listed for this step.

Further reactions:
* UDP-L-arabinose <=> UDP-L-arabinofuranose (R09009, EC 5.4.99.9). Catalysed by UDP-galactopyranose mutase: MTH_344.

Modules complete in this genome:
* dTDP-L-Rha biosynthesis, Glc-1P => dTDP-L-Rha (M00793)
* UDP-GlcNAc biosynthesis, prokaryotes, Fru-6P => UDP-GlcNAc (M00909)
* UDP-ManNAcA biosynthesis, UDP-GlcNAc => UDP-ManNAcA (M01014)
* UDP-Galf biosynthesis, UDP-Glc => UDP-Galf (M01004)
